One subsystem of Microcystis_aeruginosa_PCC_9809_net_KBase_model (jackmeersman/ComputationalBiologyResearch), a genome-scale metabolic model of Microcystis aeruginosa PCC 9809: 16 reactions and 8 genes.
The model file names no subsystems; reactions are grouped by the subsystem or pathway that their identifiers have in BiGG, VMH, KEGG or MetaCyc, so a group may be only a fragment of its pathway.

- CTP + KDO → PPi + H+ + CMP-KDO in the cytosol_0. CTP:3-deoxy-D-manno-octulosonate cytidylyltransferase (EC 2.7.7.38), encoded by kb|g.24956.CDS.1343 or kb|g.24956.CDS.1706.
- KDO-lipid IV(A) + CMP-KDO → H+ + kdo2-lipid iva + CMP in the cytosol_0. CMP 3 deoxy D manno oct 2 ulosonate KDO lipid IVA 3 deoxy D manno oct 2 ulosonate transferase (EC 2.4.99.13), encoded by unknown gene.
- kdo2-lipid iva + Dodecanoyl-ACP → ACP + Lauroyl-KDO2-lipid IV(A) in the cytosol_0. Endotoxin Synthesis (lauroyl transferase) (EC 2.3.1.-, 2.3.1.241), encoded by unknown gene.
- Lauroyl-KDO2-lipid IV(A) + Myristoyl-ACP → kdo2-lipid a + ACP in the cytosol_0. Endotoxin Synthesis (myristoyl transferase) (EC 2.3.1.-), encoded by unknown gene.
- Lipid IV(A) + CMP-KDO → H+ + CMP + KDO-lipid IV(A) in the cytosol_0. CMP 3 deoxy D manno oct 2 ulosonate lipid IVA 3 deoxy D manno oct 2 ulosonate transferase (EC 2.4.99.12), encoded by unknown gene.
- UDP-N-acetylglucosamine + H+ + HMA → UDP-3-O-(beta-hydroxymyristoyl)-N-acetylglucosamine + ACP in the cytosol_0. 3 Hydroxytetradecanoly acyl carrier protein UDP N acetyl glucosamine 3 O 3 hydroxytetradecanoyltransferase (EC 2.3.1.129), encoded by kb|g.24956.CDS.2731.
- H2O + UDP-3-O-(beta-hydroxymyristoyl)-N-acetylglucosamine ⇌ Acetate + UDP-3-O-(beta-hydroxymyristoyl)-D-glucosamine in the cytosol_0. UDP 3 O 3R 3 hydroxymyristoyl N acetylglucosamine amidohydrolase (EC 3.5.1.108), encoded by kb|g.24956.CDS.2985.
- UDP-3-O-(beta-hydroxymyristoyl)-D-glucosamine + HMA → UDP-2,3-bis(3-hydroxytetradecanoyl)glucosamine + ACP in the cytosol_0. 3R 3 hydroxymyristoyl acyl carrier protein UDP 3 O 3R 3 hydroxymyristoyl alpha D glucosamine N acetyltransferase (EC 2.3.1.191), encoded by kb|g.24956.CDS.3556.
- UDP-2,3-bis(3-hydroxytetradecanoyl)glucosamine + Lipid X ⇌ UDP + Lipid A disaccharide in the cytosol_0. UDP 2 3 bis3 hydroxytetradecanoylglucosamine 2 3 bis 3 hydroxytetradecanoyl alpha D glucosaminyl 1 phosphate 2 3 bis3 hydroxytetradecanoyl glucosaminyltransferase (EC 2.4.1.182), encoded by kb|g.24956.CDS.4494 or kb|g.24956.CDS.4953.
- Lipid A disaccharide + ATP → ADP + Lipid IV(A) + H+ in the cytosol_0. ATP 2 3 2 3 tetrakis3 hydroxytetradecanoyl D glucosaminyl beta D 1 6 glucosaminyl alpha phosphate 4 O phosphotransferase (EC 2.7.1.130), encoded by unknown gene.
- UDP-2,3-bis(3-hydroxytetradecanoyl)glucosamine + H2O → Lipid X + 2 H+ + UMP in the cytosol_0. UDP 2 3 bis3R 3 hydroxymyristoyl alpha D glucosamine 2 3 bis3R 3 hydroxymyristoyl beta D glucosaminyl 1 phosphate phosphohydrolase (EC 3.6.1.54), encoded by unknown gene.
- Sedoheptulose7-phosphate → D-Glycero-D-manno-heptose7-phosphate in the cytosol_0. D glycero beta D manno heptose 7 phosphate aldose ketose isomerase (EC 5.3.1.28), encoded by unknown gene.
- ATP + D-Glycero-D-manno-heptose7-phosphate → H+ + D-Glycero-D-manno-heptose1-7-bisphosphate + ADP in the cytosol_0. ATP D glycero beta D manno heptose 7 phosphate 1 phosphotransferase (EC 2.7.1.167), encoded by unknown gene.
- H2O + D-Glycero-D-manno-heptose1-7-bisphosphate → Phosphate + D-Glycero-D-manno-heptose1-phosphate in the cytosol_0. D glycero beta D manno heptose 1 7 bisphosphate 7 phosphohydrolase (EC 3.1.3.82), encoded by kb|g.24956.CDS.1542.
- ATP + D-Glycero-D-manno-heptose1-phosphate → ADP-D-glycero-D-manno-heptose + PPi in the cytosol_0. ATP D glycero beta D manno heptose 1 phosphate adenylyltransferase (EC 2.7.7.70), encoded by unknown gene.
- ADP-D-glycero-D-manno-heptose → ADP-L-glycero-D-manno-heptose in the cytosol_0. ADP-D-glycero-D-manno-heptose 6-epimerase (EC 5.1.3.20), encoded by unknown gene.

Subsystem: Lipopolysaccharide biosynthesis